bin3.mdl (vicru93/Community-scale-metabolic-modelling-in-AD): Histidine metabolism
Organism: an organism or community that the file does not name
10 reactions and 20 genes.
The model file names no subsystems; reactions are grouped by the subsystem or pathway that their identifiers have in BiGG, VMH, KEGG or MetaCyc, so a group may be only a fragment of its pathway.

1. 5-Amino-2-oxopentanoate:2-oxoglutarate aminotransferase, EC 2.6.1.9
   2-Oxoglutarate + L-histidinol-phosphate <-> L-Glutamate + imidazole acetol-phosphate  (cytosol)
   Genes: bin3_IDBA_re-assembly_contigs.fa_assembly.RAST.CDS.859_mRNA and bin3_IDBA_re-assembly_contigs.fa_assembly.RAST.CDS.977 and bin3_IDBA_re-assembly_contigs.fa_assembly.RAST.CDS.859 and bin3_IDBA_re-assembly_contigs.fa_assembly.RAST.CDS.977_mRNA

2. L-Histidinol-phosphate phosphohydrolase, EC 3.1.3.15
   H2O + L-histidinol-phosphate -> Phosphate + L-Histidinol  (cytosol)
   Genes: bin3_IDBA_re-assembly_contigs.fa_assembly.RAST.CDS.860 and bin3_IDBA_re-assembly_contigs.fa_assembly.RAST.CDS.978

3. L-Histidinol:NAD+ oxidoreductase, EC 1.1.1.23
   NAD + L-Histidinol <-> NADH + H+ + L-Histidinal  (cytosol)
   Genes: bin3_IDBA_re-assembly_contigs.fa_assembly.RAST.CDS.858_mRNA and bin3_IDBA_re-assembly_contigs.fa_assembly.RAST.CDS.858

4. L-Histidinal:NAD+ oxidoreductase, EC 1.1.1.23
   H2O + NAD + L-Histidinal -> NADH + 2 H+ + L-Histidine  (cytosol)
   Genes: bin3_IDBA_re-assembly_contigs.fa_assembly.RAST.CDS.858_mRNA and bin3_IDBA_re-assembly_contigs.fa_assembly.RAST.CDS.858

5. 1-(5-phospho-D-ribosyl)-ATP:diphosphate phospho-alpha-D-ribosyl-transferase, EC 2.4.2.17
   ATP + PRPP -> PPi + H+ + Phosphoribosyl-ATP  (cytosol)

6. Phosphoribosyl-ATP pyrophosphohydrolase, EC 3.6.1.31
   H2O + Phosphoribosyl-ATP -> PPi + 2 H+ + Phosphoribosyl-AMP  (cytosol)
   Genes: bin3_IDBA_re-assembly_contigs.fa_assembly.RAST.CDS.826 and bin3_IDBA_re-assembly_contigs.fa_assembly.RAST.CDS.1505

7. 1-(5-phospho-D-ribosyl)-AMP 1,6-hydrolase, EC 3.5.4.19
   H2O + Phosphoribosyl-AMP <-> phosphoribosylformiminoaicar-phosphate  (cytosol)
   Genes: bin3_IDBA_re-assembly_contigs.fa_assembly.RAST.CDS.826 and bin3_IDBA_re-assembly_contigs.fa_assembly.RAST.CDS.1505

8. N-(5'-Phospho-D-ribosylformimino)-5-amino-1- (5''-phospho-D-ribosyl)-4-imidazolecarboxamide ketol-isomerase, EC 5.3.1.16
   H+ + phosphoribosylformiminoaicar-phosphate <-> phosphoribulosylformimino-AICAR-phosphate  (cytosol)
   Genes: bin3_IDBA_re-assembly_contigs.fa_assembly.RAST.CDS.980 and bin3_IDBA_re-assembly_contigs.fa_assembly.RAST.CDS.862_mRNA and bin3_IDBA_re-assembly_contigs.fa_assembly.RAST.CDS.980_mRNA and bin3_IDBA_re-assembly_contigs.fa_assembly.RAST.CDS.862

9. Imidazole-glycerol-3-phosphate synthase, EC 4.1.3.-, 2.4.2.-, 4.3.2.10
   L-Glutamine + phosphoribulosylformimino-AICAR-phosphate -> L-Glutamate + 2 H+ + D-erythro-imidazol-glycerol-phosphate + AICAR  (cytosol)
   Genes: bin3_IDBA_re-assembly_contigs.fa_assembly.RAST.CDS.981 and bin3_IDBA_re-assembly_contigs.fa_assembly.RAST.CDS.861 and bin3_IDBA_re-assembly_contigs.fa_assembly.RAST.CDS.979_mRNA and bin3_IDBA_re-assembly_contigs.fa_assembly.RAST.CDS.861_mRNA and bin3_IDBA_re-assembly_contigs.fa_assembly.RAST.CDS.981_mRNA and bin3_IDBA_re-assembly_contigs.fa_assembly.RAST.CDS.979

10. D-erythro-1-(Imidazol-4-yl)glycerol 3-phosphate hydro-lyase, EC 4.2.1.19
   D-erythro-imidazol-glycerol-phosphate -> H2O + imidazole acetol-phosphate  (cytosol)
   Genes: bin3_IDBA_re-assembly_contigs.fa_assembly.RAST.CDS.860 and bin3_IDBA_re-assembly_contigs.fa_assembly.RAST.CDS.978